One subsystem of 1319.3 (emmamglass/Bacterial_Pathogens_GENRE_Database), a genome-scale metabolic model of Streptococcus sp. 'group B': 6 reactions and 10 genes.
The model file names no subsystems; reactions are grouped by the subsystem or pathway that their identifiers have in BiGG, VMH, KEGG or MetaCyc, so a group may be only a fragment of its pathway.
Gene identifiers with a prefix, such as stl:stu1127, appear to be sequence matches in KEGG and can belong to other species.

- N-Succinyl-L-2,6-diaminopimelate + H2O ⇌ Succinate + LL-2,6-Diaminopimelate in the cytosol. N-Succinyl-LL-2,6-diaminoheptanedioate amidohydrolase (EC 3.5.1.18), encoded by stl:stu1127 or sagm:BSA_17000.
- L-2-Aminoadipate + 2-Oxoglutarate ⇌ 2-Oxoadipate + L-Glutamate in the cytosol. 2-Aminoadipic Aminotransferase (EC 2.6.1.39), encoded by cthd:CDO33_18285 or cbv:U729_3043.
- N-acetyl-LL-2,6-diaminopimelate + 2-Oxoglutarate ⇌ L-2-Acetamido-6-oxopimelate + L-Glutamate in the cytosol. Acetyl-L,L-diaminopimelate aminotransferase (EC 2.6.1.-), encoded by sagt:GBSCOH1_0018.
- meso-2,6-Diaminopimelate + ATP + UDP-N-acetylmuramoyl-L-alanyl-D-glutamate → UDP-N-acetylmuramoyl-L-alanyl-D-gamma-glutamyl-meso-2-6-diaminopimelate + ADP + Phosphate + H+ in the cytosol. Udp-N-Acetylmuramoyl-L-Alanyl-D-Glutamate:(L)-Meso-2,6-Diaminoheptanedioate Gamma-Ligase (Adp-Forming) (EC 6.3.2.13), encoded by smur:BWP33_05770.
- Ala-Ala + UDP-N-acetylmuramoyl-L-alanyl-D-gamma-glutamyl-meso-2-6-diaminopimelate + ATP ⇌ UDP-N-acetylmuramoyl-L-alanyl-D-glutamyl-6-carboxy-L-lysyl-D-alanyl- D-alanine + ADP + Phosphate + H+ in the cytosol. UDP-N-acetylmuramoyl-L-alanyl-D-glutamyl-meso-2,6-diaminopimeloyl-D-alanyl-D-alanine synthetase (EC 6.3.2.10, 6.3.2.15), encoded by halk:CUU95_12670 or slac:SKTS_14590 or sagr:SAIL_9130 or hmo:HM1_1592.
- meso-2,6-Diaminopimelate + H+ → CO2 + L-Lysine in the cytosol. Meso-2,6-Diaminoheptanedioate Carboxy-Lyase (L-Lysine-Forming) (EC 4.1.1.20), no gene assigned.

Subsystem: Lysine biosynthesis